One subsystem of AGORA2 Escherichia coli DEC4B, a genome-scale metabolic model of Escherichia coli DEC4B, version 2.01: 16 reactions and 19 genes.

1. ATP phosphoribosyltransferase, EC 2.4.2.17
   ATP + 5-Phospho-alpha-D-ribose 1-diphosphate → Diphosphate + 1-(5-Phosphoribosyl)-ATP  (cytosol)
   Genes: 868150.3.2653_1.peg

2. phosphoribosyl-ATP pyrophosphatase, EC 3.6.1.31
   H2O + 1-(5-Phosphoribosyl)-ATP → H+ + Diphosphate + 1-(5-Phosphoribosyl)-AMP  (cytosol)
   Genes: 868150.3.2660_5_4.peg

3. phosphoribosyl-AMP cyclohydrolase, EC 3.5.4.19
   H2O + 1-(5-Phosphoribosyl)-AMP → 1-(5-Phosphoribosyl)-5-[(5-phosphoribosylamino)methylideneamino]imidazole-4-carboxamide  (cytosol)
   Genes: 868150.3.2660_5_4.peg

4. 1-(5-phosphoribosyl)-5-[(5-phosphoribosylamino)methylideneamino)imidazole-4-carboxamide isomerase, EC 5.3.1.16
   1-(5-Phosphoribosyl)-5-[(5-phosphoribosylamino)methylideneamino]imidazole-4-carboxamide ⇌ 5-[(5-phospho-1-deoxyribulos-1-ylamino)methylideneamino]-1-(5-phosphoribosyl)imidazole-4-carboxamide  (cytosol)
   Genes: 868150.3.2658_6.peg

5. Imidazole-glycerol-3-phosphate synthase, EC 2.4.2.-
   L-glutamine + 5-[(5-phospho-1-deoxyribulos-1-ylamino)methylideneamino]-1-(5-phosphoribosyl)imidazole-4-carboxamide → 5-Amino-1-(5-Phospho-D-ribosyl)imidazole-4-carboxamide + D-erythro-1-(Imidazol-4-yl)glycerol 3-phosphate + L-glutamate + H+  (cytosol)
   Genes: 868150.3.2657_7.peg

6. imidazoleglycerol-phosphate dehydratase, EC 4.2.1.19
   D-erythro-1-(Imidazol-4-yl)glycerol 3-phosphate → H2O + 3-(Imidazol-4-yl)-2-oxopropyl phosphate  (cytosol)
   Genes: 868150.3.2656_11_8.peg

7. Histidinol-phosphate aminotransferase (EC 2.6.1.9)
   2-Oxoglutarate + L-Histidinol phosphate ⇌ L-glutamate + 3-(Imidazol-4-yl)-2-oxopropyl phosphate  (cytosol)
   Genes: 868150.3.2655_9.peg

8. formimidoylglutamase, EC 3.5.3.8
   N-Formimidoyl-L-glutamate + H2O + H+ → Formamide + L-glutamate  (cytosol)
   Genes: BC31_RS03465

9. histidinol-phosphatase, EC 3.1.3.15
   H2O + L-Histidinol phosphate → L-Histidinol + phosphate  (cytosol)
   Genes: 868150.3.2656_11_8.peg

10. histidinol dehydrogenase, EC 1.1.1.23
   H2O + L-Histidinol + 2 NAD+ → 3 H+ + L-histidine + 2 NADH  (cytosol)
   Genes: 868150.3.2654_15.peg

11. Histidine Decarboxylase, EC 4.1.1.22, 4.1.1.28
   H+ + L-histidine → CO2 + Histamine  (cytosol)
   Genes: WP_001005582.1 or BC31_RS03680

12. L-histidinol:NAD+ oxidoreductase
   L-Histidinol + NAD+ ⇌ H+ + L-Histidinal + NADH  (cytosol)
   Genes: (WP_001302028.1 or BC31_RS14340) or (WP_001302028.1 or BC31_RS14340)

13. L-histidinal:NAD+ oxidoreductase
   H2O + L-Histidinal + NAD+ → 2 H+ + L-histidine + NADH  (cytosol)
   Genes: (WP_001302028.1 or BC31_RS14340) or (WP_001302028.1 or BC31_RS14340)

14. Imidazole Acetaldeyde Dehydrogenase, EC 1.2.1.3
   H2O + imidazole-4-acetaldehyde + NAD+ → 2 H+ + imidazol-4-ylacetate + NADH  (cytosol)
   Genes: WP_001075666.1 or WP_000048659.1 or WP_000115947.1 or WP_000153502.1 or WP_001301920.1

15. iad[c] amidohydrolase, EC 3.5.1.4
   H2O + Indole-3-acetamide → indole-3-acetate + Ammonium  (cytosol)
   Genes: BC31_RS25430

16. N-Formyl-L-aspartate amidohydrolase
   H2O + N-Formyl-L-aspartate ⇌ L-aspartate + Formate  (cytosol)
   Genes: BC31_RS15980

Subsystem: Histidine metabolism